A KEGG organism pathway
Organism: Bacillus velezensis FZB42 (Prokaryotes > Bacteria > Bacilli > Bacillus)
Projected from a reference pathway through KEGG orthologs, so not all of it need apply to this organism.

Reactions:
- 4-Methylcatechol => 2-Hydroxy-5-methyl-cis,cis-muconic semialdehyde. 4-Methylcatechol + Oxygen <=> 2-Hydroxy-5-methyl-cis,cis-muconic semialdehyde (R05295, EC 1.13.11.2). Catalysed by catechol 2,3-dioxygenase: RBAM_008430.
- 2-Hydroxy-5-methyl-cis,cis-muconate <=> 2-Oxo-5-methyl-cis-muconate (R05389, EC 5.3.2.6). Catalysed by 4-oxalocrotonate tautomerase: RBAM_034670.
- 2,3-Dihydroxytoluene => 2-Hydroxy-6-keto-2,4-heptadienoate. 2,3-Dihydroxytoluene + Oxygen <=> 2-Hydroxy-6-keto-2,4-heptadienoate (R04089, EC 1.13.11.2). Catalysed by catechol 2,3-dioxygenase: RBAM_008430.

This pathway is Xylene degradation - Bacillus velezensis FZB42.
KEGG pathway bay00622
Class: Metabolism > Xenobiotics biodegradation and metabolism
